De Novo Triacylglycerol Biosynthesis TG(20:3(5Z,8Z,11Z)/20:3(8Z,11Z,14Z)/22:2(13Z,16Z)) (SMP0034914, PW035816)

Organism: Homo sapiens
Category: Metabolite Pathway / Metabolic

Description
A triglyceride (TG, triacylglycerol, TAG, or triacylglyceride) is an ester derived from glycerol and three fatty acids. Triglycerides are the main constituents of body fat in humans and other animals, as well as vegetable fat. They are also present in the blood to enable the bidirectional transference of adipose fat and blood glucose from the liver, and are a major component of human skin oils. (Wikipedia) De novo biosynthesis of triglycerides is also known as the phosphatidic acid pathway, and it is mainly associated with the liver and adipose tissue. All membrane-localized enzymes are coloured dark green in the image. First, dihydroxyacetone phosphate (or glycerone phosphate) from glycolysis is used by the cytosolic enzyme glycerol-3-phosphate dehydrogenase [NAD(+)] to synthesize sn-glycerol 3-phosphate. Second, the mitochondrial outer membrane enzyme glycerol-3-phosphate acyltransferase esterifies an acyl-group to the sn-1 position of sn-glycerol 3-phosphate to form 1-acyl-sn-glycerol 3-phosphate (lysophosphatidic acid or LPA). The next three steps are localized to the endoplasmic reticulum membrane. The enzyme 1-acyl-sn-glycerol-3-phosphate acyltransferase converts LPA into phosphatidic acid (1,2-diacyl-sn-glycerol 3-phosphate) by esterifying an acyl-group to the sn-2 position of the glycerol backbone. Next, magnesium-dependent phosphatidate phosphatase catalyzes the conversion of phosphatidic acid into diacylglycerol. Last, the enzyme diacylglycerol O-acyltransferase synthesizes triacylglycerol from diacylglycerol and a fatty acyl-CoA.

Reactions and transport
1. NADH + Dihydroxyacetone phosphate + Hydrogen Ion => NAD + Glycerol 3-phosphate; catalysed by Glycerol-3-phosphate dehydrogenase [NAD(+)], cytoplasmic (GPD1)
2. Meadoyl-CoA + Glycerol 3-phosphate => Coenzyme A + LPA(20:3(5Z,8Z,11Z)/0:0); catalysed by Glycerol-3-phosphate acyltransferase 1, mitochondrial (GPAM)
3. Dihomo-gamma-Linolenoyl-CoA + LPA(20:3(5Z,8Z,11Z)/0:0) => Coenzyme A + PA(20:3(5Z,8Z,11Z)/20:3(8Z,11Z,14Z)); catalysed by 1-acyl-sn-glycerol-3-phosphate acyltransferase alpha (AGPAT1)
4. Water + PA(20:3(5Z,8Z,11Z)/20:3(8Z,11Z,14Z)) => DG(20:3(5Z,8Z,11Z)/20:3(8Z,11Z,14Z)/0:0) + Phosphate; catalysed by Phosphatidate phosphatase LPIN1 (LPIN1)
5. DG(20:3(5Z,8Z,11Z)/20:3(8Z,11Z,14Z)/0:0) + Docosadienoyl-CoA => Coenzyme A + TG(20:3(5Z,8Z,11Z)/20:3(8Z,11Z,14Z)/22:2(13Z,16Z)); catalysed by Diacylglycerol O-acyltransferase 1 (DGAT1)

Linked pathways
Glycolysis via Dihydroxyacetone phosphate

Proteins
Glycerol-3-phosphate acyltransferase 1, mitochondrial (GPAM, Q9HCL2); Glycerol-3-phosphate dehydrogenase [NAD(+)], cytoplasmic (GPD1, P21695); 1-acyl-sn-glycerol-3-phosphate acyltransferase alpha (AGPAT1, Q99943); Diacylglycerol O-acyltransferase 1 (DGAT1, O75907); Phosphatidate phosphatase LPIN1 (LPIN1, Q14693)

Metabolites
Coenzyme A; DG(20:3(5Z,8Z,11Z)/20:3(8Z,11Z,14Z)/0:0); Dihomo-gamma-Linolenoyl-CoA; Dihydroxyacetone phosphate; Docosadienoyl-CoA; Glycerol 3-phosphate; Hydrogen Ion; LPA(20:3(5Z,8Z,11Z)/0:0); Meadoyl-CoA; NAD; NADH; PA(20:3(5Z,8Z,11Z)/20:3(8Z,11Z,14Z)); Phosphate; TG(20:3(5Z,8Z,11Z)/20:3(8Z,11Z,14Z)/22:2(13Z,16Z)); Water

References
PMID 18238778, PMID 21873652, PMID 16214399, PMID 8944226, PMID 24549054, PMID 7772607, PMID 14702039, PMID 17974005